Cell wall biosynthesis in Adlercreutzia equolifaciens DSM 19450
Subsystem of AGORA 1.03 Adlercreutzia equolifaciens DSM 19450, a genome-scale metabolic model of Adlercreutzia equolifaciens DSM 19450. It holds 44 reactions and 25 genes.

reaction | equation | compartment | EC | gene rule | PMID
ALAPGPL: D-alanine-polyphosphoribitol ligase | 45 D-alanine + 45 ATP + Prenol-45n teichoic acid => 45 AMP + 45 H2O + 45 Diphosphate + Prenol-45n teichoic acid-alanine substituted | cytosol | - | g.210980.CDS.831 and g.210980.CDS.534 and g.210980.CDS.940 and g.210980.CDS.757 | -
TECAAE: Teichoic acid D-alanine substituted export | Peptidoglycan polymer (n-1 subunits) + Prenol-45n teichoic acid-alanine substituted <=> glycerol teichoic acid (n=45), linked, D-ala substituted + Undecaprenyl phosphate | cytosol | - | (g.210980.CDS.1426 or g.210980.CDS.673) and g.210980.CDS.220 | -
ACGAMT: UDP-N-acetylglucosamine:undecaprenylphosphate N-acetylglucosamine -1-phosphate transferase | UDP-N-acetyl-alpha-D-glucosamine(2-) + Undecaprenyl phosphate => UMP + Undecaprenyl diphospho N-acetyl-glucosamine | cytosol | - | g.210980.CDS.761 | -
PAPPT2: phospho-N-acetylmuramoyl-pentapeptide-transferase (gamma-glutamate) | UDP-N-acetylmuramoyl-L-alanyl-gamma-D-glutamyl-L-lysyl-D-alanyl-D-alanine + Undecaprenyl phosphate => Undecaprenyl-diphospho-N-acetylmuramoyl-L-alanyl-gamma-D-glutamyl-L-lysyl-D-alanyl-D-alanine + UMP | cytosol | 2.7.8.13 | g.210980.CDS.1994 | -
UAGPT2: UDP-N-acetylglucosamine-N-acetylmuramyl-(pentapeptide)pyrophosphoryl-undecaprenol N-acetylglucosamine transferase | Undecaprenyl-diphospho-N-acetylmuramoyl-L-alanyl-gamma-D-glutamyl-L-lysyl-D-alanyl-D-alanine + UDP-N-acetyl-alpha-D-glucosamine(2-) => H+ + Undecaprenyl-diphospho-N-acetylmuramoyl-(N-acetylglucosamine)-L-alanyl-gamma-D-glutamyl-L-lysyl-D-alanyl-D-alanine + UDP | cytosol | 2.4.1.227 | g.210980.CDS.1946 | -
GLNSP2: glutamine synthetase (uaaGgla) | ATP + Ammonium + Undecaprenyl-diphospho-N-acetylmuramoyl-(N-acetylglucosamine)-L-alanyl-gamma-D-glutamyl-L-lysyl-D-alanyl-D-alanine => ADP + H+ + phosphate + Undecaprenyl-diphospho-N-acetylmuramoyl-(N-acetylglucosamine)-L-alanyl-D-isoglutaminyl-L-lysyl-D-alanyl-D-alanine | cytosol | 6.3.1.2, 6.3.5.- | g.210980.CDS.1479 | -
PAPPT3: phospho-N-acetylmuramoyl-pentapeptide-transferase (meso-2,6-diaminopimelate) | Undecaprenyl phosphate + UDP-N-acetylmuramoyl-L-alanyl-D-glutamyl-meso-2,6-diaminopimeloyl-D-alanyl-D-alanine => Undecaprenyl-diphospho-N-acetylmuramoyl-L-alanyl-D-glutamyl-meso-2,6-diaminopimeloyl-D-alanyl-D-alanine + UMP | cytosol | 2.7.8.13 | g.210980.CDS.1994 | -
UAGPT3: UDP-N-acetylglucosamine-N-acetylmuramyl-(pentapeptide)pyrophosphoryl-undecaprenol N-acetylglucosamine transferase | UDP-N-acetyl-alpha-D-glucosamine(2-) + Undecaprenyl-diphospho-N-acetylmuramoyl-L-alanyl-D-glutamyl-meso-2,6-diaminopimeloyl-D-alanyl-D-alanine => H+ + Undecaprenyl-diphospho-N-acetylmuramoyl-(N-acetylglucosamine)-L-ala-D-glu-meso-2,6-diaminopimeloyl-D-ala-D-ala + UDP | cytosol | 2.4.1.227 | g.210980.CDS.1946 | -
GLNSP3: glutamine synthetase (uaagmda) | ATP + Ammonium + Undecaprenyl-diphospho-N-acetylmuramoyl-(N-acetylglucosamine)-L-ala-D-glu-meso-2,6-diaminopimeloyl-D-ala-D-ala => ADP + H+ + phosphate + Undecaprenyl-diphospho-N-acetylmuramoyl-(N-acetylglucosamine)-L-alanyl-D-glutaminyl-meso-2,6-diaminopimeloyl-D-alanyl-D-alanine | cytosol | 6.3.1.2 | g.210980.CDS.1479 | -
PEPGLY: Peptidoglycan subunit synthesis | Peptidoglycan polymer (n-1 subunits) + H+ + Undecaprenyl-diphospho-N-acetylmuramoyl-(N-acetylglucosamine)-L-ala-D-glu-meso-2,6-diaminopimeloyl-D-ala-D-ala => Peptidoglycan polymer (n subunits) + CO2 + Undecaprenyl diphosphate | cytosol | - | g.210980.CDS.55 | -
UDCPDP: undecaprenyl-diphosphatase | H2O + Undecaprenyl diphosphate => H+ + phosphate + Undecaprenyl phosphate | cytosol | - | g.210980.CDS.59 | -
TECAGE: Teichoic acid glucose substituted export | Peptidoglycan polymer (n-1 subunits) + Prenol-45n teichoic acid-glucose substituted <=> glycerol teichoic acid (n=45), linked, glucose substituted + Undecaprenyl phosphate | cytosol | - | (g.210980.CDS.1426 or g.210980.CDS.673) and g.210980.CDS.220 | -
TECAUE: Teichoic acid unsubstituted export | Peptidoglycan polymer (n-1 subunits) + Prenol-45n teichoic acid <=> glycerol teichoic acid (n=45), linked, unsubstituted + Undecaprenyl phosphate | cytosol | - | (g.210980.CDS.1426 or g.210980.CDS.673) and g.210980.CDS.220 | -
G1PACT: glucosamine-1-phosphate N-acetyltransferase | Acetyl-CoA + D-Glucosamine 1-phosphate => N-Acetyl-D-glucosamine 1-phosphate + CoA + H+ | cytosol | 2.3.1.157, 2.3.1.4 | g.210980.CDS.1575 and g.210980.CDS.1575 | -
GLNSP1: glutamine synthetase (uaaAgld) | ATP + Ammonium + Undecaprenyl-diphospho-N-acetylmuramoyl-(N-acetylglucosamine)-L-alanyl-D-glutamyl-L-lysyl-D-alanyl-D-alanine => ADP + H+ + phosphate + Undecaprenyl-diphospho-N-acetylmuramoyl-(N-acetylglucosamine)-L-alanyl-D-glutaminyl-L-lysyl-D-alanyl-D-alanine | cytosol | 6.3.1.2 | g.210980.CDS.1479 | -
HDG3PACT: Hexadecanoyl(palmitoyl)-glycerol-3-phosphate O-acyltransferase | Glycerol 3-phosphate + fa6coa,Iso-C16:0 CoA Isohexadecanoyl-CoA <=> 1-hexadecanoyl-sn-glycerol 3-phosphate + CoA | cytosol | - | g.210980.CDS.974 and g.210980.CDS.77 | -
PGAMT: phosphoglucosamine mutase | D-Glucosamine 1-phosphate <=> D-Glucosamine 6-phosphate | cytosol | 5.4.2.10 | g.210980.CDS.361 or g.210980.CDS.284 | -
SGAT: Stearoyl-glycerol-3-phosphate O-acyltransferase | Glycerol 3-phosphate + Stearoyl-CoA (n-C18:0CoA) => 1-octadecanoyl-sn-glycerol 3-phosphate + CoA | cytosol | - | g.210980.CDS.974 and g.210980.CDS.77 | -
TDG3PACT: Tetradecanoyl-CoA(myristoyl)-glycerol-3-phosphate O-acyltransferase | Glycerol 3-phosphate + Tetradecanoyl-CoA (n-C14:0CoA) <=> 1-tetradecanoyl-sn-glycerol 3-phosphate + CoA | cytosol | - | g.210980.CDS.974 and g.210980.CDS.77 | -
TDPDRE: DTDP-4-Dehydrorhamnose 3, 5-Epimerase | dTDP-4-dehydro-6-deoxy-alpha-D-glucose(2-) => dTDP-4-dehydro-6-deoxy-L-mannose(2-) | cytosol | 5.1.3.13 | - | -
TECA3S140: Myristoyl-lipoteichoic acid synthesis n=24 unlinked D-alanine substituted | 24 D-alanine + 24 ATP + Myristoyllipoteichoic acid (n=24), linked, unsubstituted => 24 AMP + 24 H2O + Myristoyllipoteichoic acid (n=24), linked, D-alanine substituted + 24 Diphosphate | cytosol | - | g.210980.CDS.831 | -
TECA3S160: Palmitoyl-lipoteichoic acid synthesis n=24 unlinked D-alanine substituted | 24 D-alanine + 24 ATP + Palmitoyllipoteichoic acid (n=24), linked, unsubstituted => 24 AMP + 24 H2O + Palmitoyllipoteichoic acid (n=24), linked, D-alanine substituted + 24 Diphosphate | cytosol | - | g.210980.CDS.831 | -
TECA3S180: Stearoyl-lipoteichoic acid synthesis n=24 unlinked D-alanine substituted | 24 D-alanine + 24 ATP + Stearoyllipoteichoic acid (n=24), linked, unsubstituted => 24 AMP + 24 H2O + 24 Diphosphate + Stearoyllipoteichoic acid (n=24), linked, D-alanine substituted | cytosol | - | g.210980.CDS.831 | -
TECA3SAI15: Anteisopentadecanoyl-lipoteichoic acid synthesis n=24 unlinked D-alanine substituted | Anteisopentadecanoyllipoteichoic acid (n=24), linked, unsubstituted + 24 D-alanine + 24 ATP => Anteisopentadecanoyllipoteichoic acid (n=24), linked, D-alanine substituted + 24 AMP + 24 H2O + 24 Diphosphate | cytosol | - | g.210980.CDS.831 | -
TECA3SAI17: Anteisoheptadecanoyl-lipoteichoic acid synthesis n=24 unlinked D-alanine substituted | Anteisoheptadecanoyllipoteichoic acid (n=24), linked, unsubstituted + 24 D-alanine + 24 ATP => Anteisoheptadecanoyllipoteichoic acid (n=24), linked, D-alanine substituted + 24 AMP + 24 H2O + 24 Diphosphate | cytosol | - | g.210980.CDS.831 | -
TECA3SI14: Isotetradecanoyl-lipoteichoic acid synthesis n=24 unlinked D-alanine substituted | 24 D-alanine + 24 ATP + Isotetradecanoyllipoteichoic acid (n=24), linked, unsubstituted => 24 AMP + 24 H2O + Isotetradecanoyllipoteichoic acid (n=24), linked, D-alanine substituted + 24 Diphosphate | cytosol | - | g.210980.CDS.831 | -
TECA3SI15: Isopentadecanoyl-lipoteichoic acid synthesis n=24 unlinked D-alanine substituted | 24 D-alanine + 24 ATP + Isopentadecanoyllipoteichoic acid (n=24), linked, unsubstituted => 24 AMP + 24 H2O + Isopentadecanoyllipoteichoic acid (n=24), linked, D-alanine substituted + 24 Diphosphate | cytosol | - | g.210980.CDS.831 | -
TECA3SI16: Isohexadecanoyl-lipoteichoic acid synthesis n=24 unlinked D-alanine substituted | 24 D-alanine + 24 ATP + Isohexadecanoyllipoteichoic acid (n=24), linked, unsubstituted => 24 AMP + 24 H2O + Isohexadecanoyllipoteichoic acid (n=24), linked, D-alanine substituted + 24 Diphosphate | cytosol | - | g.210980.CDS.831 | -
TECA3SI17: Isoheptadecanoyl-lipoteichoic acid synthesis n=24 unlinked D-alanine substituted | 24 D-alanine + 24 ATP + Isoheptadecanoyllipoteichoic acid (n=24), linked, unsubstituted => 24 AMP + 24 H2O + Isoheptadecanoyllipoteichoic acid (n=24), linked, D-alanine substituted + 24 Diphosphate | cytosol | - | g.210980.CDS.831 | -
TECA5S140: myristoyl-lipoteichoic acid synthesis (n=24), linked, N-acetylglucosamine substituted | Myristoyllipoteichoic acid (n=24), linked, unsubstituted + 24 UDP-N-acetyl-alpha-D-glucosamine(2-) <=> 24 H+ + Myristoyllipoteichoic acid (n=24), linked, N-acetyl-D-glucosamine + 24 UDP | cytosol | - | g.210980.CDS.761 | -
TECA5S160: palmitoyl-lipoteichoic acid synthesis (n=24), linked, N-acetylglucosamine substituted | Palmitoyllipoteichoic acid (n=24), linked, unsubstituted + 24 UDP-N-acetyl-alpha-D-glucosamine(2-) <=> 24 H+ + Palmitoyllipoteichoic acid (n=24), linked, N-acetyl-D-glucosamine + 24 UDP | cytosol | - | g.210980.CDS.761 | -
TECA5S180: stearoyl-lipoteichoic acid synthesis (n=24), linked, N-acetylglucosamine substituted | Stearoyllipoteichoic acid (n=24), linked, unsubstituted + 24 UDP-N-acetyl-alpha-D-glucosamine(2-) <=> 24 H+ + Stearoyllipoteichoic acid (n=24), linked, N-acetyl-D-glucosamine + 24 UDP | cytosol | - | g.210980.CDS.761 | -
TECA5SAI15: anteisopentadecanoyl-lipoteichoic acid synthesis (n=24), linked, N-acetylglucosamine substituted | Anteisopentadecanoyllipoteichoic acid (n=24), linked, unsubstituted + 24 UDP-N-acetyl-alpha-D-glucosamine(2-) <=> Anteisopentadecanoyllipoteichoic acid (n=24), linked, N-acetyl-D-glucosamine + 24 H+ + 24 UDP | cytosol | - | g.210980.CDS.761 | -
TECA5SAI17: anteisoheptadecanoyl-lipoteichoic acid synthesis (n=24), linked, N-acetylglucosamine substituted | Anteisoheptadecanoyllipoteichoic acid (n=24), linked, unsubstituted + 24 UDP-N-acetyl-alpha-D-glucosamine(2-) <=> Anteisoheptadecanoyllipoteichoic acid (n=24), linked, N-acetyl-D-glucosamine + 24 H+ + 24 UDP | cytosol | - | g.210980.CDS.761 | -
TECA5SI14: isotetradecanoyl-lipoteichoic acid synthesis (n=24), linked, N-acetylglucosamine substituted | Isotetradecanoyllipoteichoic acid (n=24), linked, unsubstituted + 24 UDP-N-acetyl-alpha-D-glucosamine(2-) <=> 24 H+ + Isotetradecanoyllipoteichoic acid (n=24), linked, N-acetyl-D-glucosamine + 24 UDP | cytosol | - | g.210980.CDS.761 | -
TECA5SI15: isopentadecanoyl-lipoteichoic acid synthesis (n=24), linked, N-acetylglucosamine substituted | Isopentadecanoyllipoteichoic acid (n=24), linked, unsubstituted + 24 UDP-N-acetyl-alpha-D-glucosamine(2-) <=> 24 H+ + Isopentadecanoyllipoteichoic acid (n=24), linked, N-acetyl-D-glucosamine + 24 UDP | cytosol | - | g.210980.CDS.761 | -
TECA5SI16: isohexadecanoyl-lipoteichoic acid synthesis (n=24), linked, N-acetylglucosamine substituted | Isohexadecanoyllipoteichoic acid (n=24), linked, unsubstituted + 24 UDP-N-acetyl-alpha-D-glucosamine(2-) <=> 24 H+ + Isohexadecanoyllipoteichoic acid (n=24), linked, N-acetyl-D-glucosamine + 24 UDP | cytosol | - | g.210980.CDS.761 | -
TECA5SI17: isoheptadecanoyl-lipoteichoic acid synthesis (n=24), linked, N-acetylglucosamine substituted | Isoheptadecanoyllipoteichoic acid (n=24), linked, unsubstituted + 24 UDP-N-acetyl-alpha-D-glucosamine(2-) <=> 24 H+ + Isoheptadecanoyllipoteichoic acid (n=24), linked, N-acetyl-D-glucosamine + 24 UDP | cytosol | - | g.210980.CDS.761 | -
UAPGR: UDP-N-acetylenolpyruvoylglucosamine reductase | H+ + NADPH + UDP-N-acetyl-3-O-(1-carboxyvinyl)-D-glucosamine => NADP+ + UDP-N-acetylmuramate | cytosol | 1.3.1.98 | g.210980.CDS.2003 or g.210980.CDS.1648 | -
UAMAS: UDP-N-acetylmuramoyl-L-alanine synthetase | L-alanine + ATP + UDP-N-acetylmuramate => ADP + H+ + phosphate + UDP-N-acetylmuramoyl-L-alanine | cytosol | 6.3.2.8 | g.210980.CDS.1794 | -
UAMAGS: UDP-N-acetylmuramoyl-L-alanyl-D-glutamate synthetase | ATP + D-Glutamate + UDP-N-acetylmuramoyl-L-alanine => ADP + H+ + phosphate + UDP-N-acetylmuramoyl-L-alanyl-D-glutamate | cytosol | 6.3.2.9 | g.210980.CDS.1615 | -
UAAGDS: UDP-N-acetylmuramoyl-L-alanyl-D-glutamyl-meso-2,6-diaminopimelate synthetase | meso-2,6-Diaminoheptanedioate + ATP + UDP-N-acetylmuramoyl-L-alanyl-D-glutamate => ADP + H+ + phosphate + UDP-N-acetylmuramoyl-L-alanyl-D-gamma-glutamyl-meso-2,6-diaminopimelate | cytosol | 6.3.2.13 | g.210980.CDS.1549 | -
UGMDDS: UDP-N-acetylmuramoyl-L-alanyl-D-glutamyl-meso-2,6-diaminopimeloyl-D-alanyl-D-alanine synthetase | D-Alanyl-D-alanine + ATP + UDP-N-acetylmuramoyl-L-alanyl-D-gamma-glutamyl-meso-2,6-diaminopimelate => ADP + H+ + phosphate + UDP-N-acetylmuramoyl-L-alanyl-D-glutamyl-meso-2,6-diaminopimeloyl-D-alanyl-D-alanine | cytosol | 6.3.2.10 | g.210980.CDS.1099 | -
URFGTT | 2-Octaprenyl-6-methoxy-1,4-benzoquinone + S-Adenosyl-L-methionine => 2-Octaprenyl-3-methyl-6-methoxy-1,4-benzoquinone + S-Adenosyl-L-homocysteine + H+ | cytosol | 2.1.1.163, 2.1.1.201 | g.210980.CDS.1169 | -